Carbon fixation pathways in prokaryotes in Streptosporangium roseum (strain ATCC 12428 / DSM 43021 / JCM 3005 / NI 9100)
Subsystem of Path2Models BMID000000141886, a genome-scale metabolic model of Streptosporangium roseum (strain ATCC 12428 / DSM 43021 / JCM 3005 / NI 9100). It holds 34 reactions and 123 genes.
The model assigns no subsystems; reactions are grouped by the KEGG pathway of their KEGG reaction, so a group may be only a fragment of its pathway. Arrows are two-way because the pipeline did not curate directions.

reaction | equation | compartment | EC | gene rule | PMID
Succinate:CoA ligase (ADP-forming) | ADP + phosphate + succinyl-CoA(5-) ⇌ CoA + succinate(2-) + ATP | intracellular | 6.2.1.4, 6.2.1.5 | Sros_1243 or Sros_1244 | -
Succinate:(acceptor) oxidoreductase | H(+) + succinate(2-) + FAD ⇌ H(+) + FADH2 + fumarate(2-) | intracellular | 1.3.5.1, 1.3.99.1 | Sros_8456 or Sros_8457 or Sros_8458 or Sros_8464 or Sros_8465 | -
(S)-malate hydro-lyase (fumarate-forming) | H2O + fumarate(2-) ⇌ (S)-malate | intracellular | 4.2.1.2 | Sros_8500 or Sros_8511 or MetaCyc_GI0V_8571_MONOMER | -
(S)-malate:NAD+ oxidoreductase | H(+) + NADH(2-) + oxaloacetate ⇌ NAD(+) + (S)-malate | intracellular | 1.1.1.299, 1.1.1.37, 1.1.1.38 | Sros_1259 | -
succinyl-CoA:malate CoA-transferase | succinyl-CoA(5-) + (S)-malate ⇌ (S)-malyl-CoA + succinate(2-) | intracellular | 2.8.3.- | Sros_1243 or Sros_1244 | -
5-methyltetrahydrofolate:NAD+ oxidoreductase | H(+) + NADH(2-) + (6R)-5,10-methylenetetrahydrofolate ⇌ 5-methyltetrahydrofolate(2-) + NAD(+) | intracellular | 1.5.1.20 | Sros_2788 or MetaCyc_GI0V_2810_MONOMER | -
(S)-3-Hydroxybutanoyl-CoA:NAD+ oxidoreductase | H(+) + NADH(2-) + acetoacetyl-CoA(4-) ⇌ (S)-3-hydroxybutanoyl-CoA(4-) + NAD(+) | intracellular | 1.1.1.157, 1.1.1.211, 1.1.1.35 | Sros_1689 or Sros_5041 | -
(S)-3-Hydroxybutanoyl-CoA hydro-lyase | H2O + crotonoyl-CoA(4-) ⇌ (S)-3-hydroxybutanoyl-CoA(4-) | intracellular | 4.2.1.-, 4.2.1.116, 4.2.1.17, 4.2.1.55 | Sros_0998 or Sros_1480 or Sros_2065 or Sros_2337 or Sros_3993 or Sros_8352 or MetaCyc_GI0V_298_MONOMER or MetaCyc_GI0V_1493_MONOMER or MetaCyc_GI0V_2083_MONOMER or MetaCyc_GI0V_2355_MONOMER or MetaCyc_GI0V_2397_MONOMER or MetaCyc_GI0V_4023_MONOMER or MetaCyc_GI0V_6000_MONOMER or MetaCyc_GI0V_6404_MONOMER or MetaCyc_GI0V_6500_MONOMER or MetaCyc_GI0V_8187_MONOMER or MetaCyc_GI0V_8422_MONOMER or MetaCyc_GI0V_8492_MONOMER | -
isocitrate hydro-lyase (cis-aconitate-forming) | H2O + cis-aconitate(3-) ⇌ isocitrate(3-) | intracellular | 4.2.1.3 | Sros_6743 | -
Isocitrate:NADP+ oxidoreductase (decarboxylating) | CO(2) + 2-oxoglutarate + NADPH ⇌ NADP(+) + isocitrate(3-) | intracellular | 1.1.1.42 | Sros_1254 | -
3-hydroxypropionate:NADP+ oxidoreductase | H(+) + 3-oxopropanoate + NADPH ⇌ NADP(+) + 3-hydroxypropanoate | intracellular | 1.1.1.-, 1.1.1.298 | Sros_3014 | -
3-oxopropanoate:NADP+ oxidoreductase (CoA-malonylating) | H(+) + malonyl-CoA(5-) + NADPH ⇌ CoA + 3-oxopropanoate + NADP(+) | intracellular | 1.2.1.-, 1.2.1.18, 1.2.1.75 | Sros_1948 | -
5,10-methylenetetrahydrofolate:NADP+ oxidoreductase | (6R)-5,10-methylenetetrahydrofolate + NADP(+) ⇌ (6R)-5,10-methenyltetrahydrofolate + NADPH | intracellular | 1.5.1.5 | Sros_0348 or Sros_1250 or MetaCyc_GI0V_354_MONOMER or MetaCyc_GI0V_1262_MONOMER | -
5,10-Methenyltetrahydrofolate 5-hydrolase (decyclizing) | H2O + (6R)-5,10-methenyltetrahydrofolate ⇌ H(+) + 10-formyltetrahydrofolate(2-) | intracellular | 3.5.4.9, 6.3.4.3 | Sros_0348 or Sros_1250 or MetaCyc_GI0V_1262_MONOMER | -
Formate:tetrahydrofolate ligase (ADP-forming) | ATP + formate + (6S)-5,6,7,8-tetrahydrofolate ⇌ 10-formyltetrahydrofolate(2-) + ADP + phosphate | intracellular | 3.5.4.9, 6.3.4.3 | Sros_1247 or Sros_1248 | -
formate:NADP+ oxidoreductase | formate + NADP(+) ⇌ CO(2) + NADPH | intracellular | 1.2.1.2, 1.2.1.43 | Sros_3728 or Sros_3729 or MetaCyc_GI0V_1337_MONOMER or MetaCyc_GI0V_3752_MONOMER | -
2-oxoglutarate:ferredoxin oxidoreductase (decarboxylating) | 2 H(+) + CO(2) + 2 reduced ferredoxin + succinyl-CoA(5-) ⇌ CoA + 2 oxidized ferredoxin + 2-oxoglutarate | intracellular | 1.2.7.3 | Sros_0660 or Sros_0661 or Sros_0616 or Sros_1285 or Sros_2644 or Sros_2645 or Sros_5845 or Sros_8284 | -
carbon-monoxide,water:ferredoxin oxidoreductase | CO(2) + reduced ferredoxin ⇌ oxidized ferredoxin + H2O + carbon monoxide(1+) | intracellular | 1.2.7.4 | Sros_1218 or Sros_1220 or Sros_2775 or Sros_6668 or Sros_6669 | -
pyruvate:ferredoxin 2-oxidoreductase (CoA-acetylating) | H(+) + CO(2) + reduced ferredoxin + acetyl-CoA(4-) ⇌ CoA + oxidized ferredoxin + pyruvate | intracellular | 1.2.7.-, 1.2.7.1 | Sros_0616 or Sros_1285 or Sros_2205 or Sros_2645 or Sros_5845 or Sros_6843 or Sros_6844 or Sros_7043 or Sros_8972 or Sros_8973 or Sros_8974 | -
ATP:pyruvate,phosphate phosphotransferase | pyruvate + ATP + phosphate ⇌ H(+) + diphosphate(3-) + AMP + phosphoenolpyruvate | intracellular | 2.7.9.1 | Sros_2347 or MetaCyc_GI0V_2365_MONOMER | -
phosphate:oxaloacetate carboxy-lyase (adding phosphate;phosphoenolpyruvate-forming) | H(+) + oxaloacetate + phosphate ⇌ CO(2) + H2O + phosphoenolpyruvate | intracellular | 4.1.1.31 | Sros_1323 or Sros_8530 | -
ATP:pyruvate,water phosphotransferase | H2O + pyruvate + ATP ⇌ 2 H(+) + AMP + phosphoenolpyruvate + phosphate | intracellular | 2.7.9.2 | Sros_0682 or Sros_1894 or Sros_4939 or Sros_5147 or Sros_2953 or MetaCyc_GI0V_689_MONOMER or MetaCyc_GI0V_1908_MONOMER or MetaCyc_GI0V_4969_MONOMER or MetaCyc_GI0V_5177_MONOMER or MetaCyc_GI0V_5459_MONOMER | -
Acetate:CoA ligase (AMP-forming) | diphosphate(3-) + AMP + acetyl-CoA(4-) ⇌ CoA + acetate + ATP | intracellular | 6.2.1.1 | Sros_0477 or MetaCyc_GI0V_484_MONOMER or MetaCyc_GI0V_1456_MONOMER or MetaCyc_GI0V_8354_MONOMER | -
ATP:acetate phosphotransferase | acetyl phosphate(2-) + ADP ⇌ acetate + ATP | intracellular | 2.7.2.1, 2.7.2.15 | Sros_7535 or Sros_7970 or MetaCyc_GI0V_7592_MONOMER or MetaCyc_GI0V_8031_MONOMER | -
Pyruvate:carbon-dioxide ligase (ADP-forming) | pyruvate + ATP + bicarbonate ⇌ H(+) + oxaloacetate + ADP + phosphate | intracellular | 6.4.1.1 | - | -
acetyl-CoA:oxaloacetate C-acetyltransferase [(pro-S)-carboxymethyl-forming, ADP-phosphorylating] | CoA + citrate + ATP ⇌ acetyl-CoA(4-) + oxaloacetate + ADP + phosphate | intracellular | 2.3.3.8, 4.1.3.6 | Sros_1005 or Sros_1252 or Sros_6334 or Sros_8404 | -
Acetyl-CoA:acetyl-CoA C-acetyltransferase | CoA + acetoacetyl-CoA(4-) ⇌ 2 acetyl-CoA(4-) | intracellular | 2.3.1.16, 2.3.1.9 | Sros_1054 or Sros_1484 or Sros_1534 or Sros_1546 or Sros_1697 or Sros_2056 or Sros_5456 or Sros_8201 or Sros_8290 or Sros_8569 | -
acetyl-CoA:phosphate acetyltransferase | CoA + acetyl phosphate(2-) ⇌ acetyl-CoA(4-) + phosphate | intracellular | 2.3.1.8 | Sros_7971 or MetaCyc_GI0V_8032_MONOMER | -
Acetyl-CoA:carbon-dioxide ligase (ADP-forming) | H(+) + malonyl-CoA(5-) + ADP + phosphate ⇌ acetyl-CoA(4-) + ATP + bicarbonate | intracellular | 6.4.1.2 | Sros_0567 or Sros_4191 or Sros_4192 or Sros_4193 or Sros_6580 or Sros_8318 or Sros_1299 or Sros_3798 or Sros_6412 | -
Propanoyl-CoA:carbon-dioxide ligase (ADP-forming) | H(+) + (S)-methylmalonyl-CoA(5-) + ADP + phosphate ⇌ ATP + bicarbonate + propionyl-CoA(4-) | intracellular | 6.4.1.3 | Sros_1320 or Sros_6358 | -
citrate hydro-lyase (cis-aconitate-forming) | H2O + cis-aconitate(3-) ⇌ citrate | intracellular | 4.2.1.3, 4.2.1.4 | Sros_6743 or MetaCyc_GI0V_6788_MONOMER | -
(R)-Methylmalonyl-CoA CoA-carbonylmutase | succinyl-CoA(5-) ⇌ (R)-methylmalonyl-CoA(5-) | intracellular | 5.4.99.2 | Sros_1242 or Sros_1703 or Sros_3187 or Sros_3188 or Sros_3556 | -
Methylmalonyl-CoA epimerase | (R)-methylmalonyl-CoA(5-) ⇌ (S)-methylmalonyl-CoA(5-) | intracellular | 5.1.99.1 | Sros_1696 | -
3-Hydroxypropionyl-CoA hydro-lyase | H2O + acryloyl-CoA(4-) ⇌ 3-hydroxypropanoyl-CoA(4-) | intracellular | 4.2.1.116, 4.2.1.17 | Sros_0998 or Sros_1480 or Sros_2065 or Sros_2337 or Sros_3993 or Sros_8352 | -